Cardiolipin Biosynthesis CL(i-13:0/i-19:0/i-21:0/a-21:0)[rac] (PW553787)

Organism: Mus musculus
Category: Metabolic
Propagated by homology from PW495538

Description
Cardiolipin (CL) is an important component of the inner mitochondrial membrane where it constitutes about 20% of the total lipid composition. It is essential for the optimal function of numerous enzymes that are involved in mitochondrial energy metabolism (Wikipedia). Cardiolipin biosynthesis occurs mainly in the mitochondria, but there also exists an alternative synthesis route for CDP-diacylglycerol that takes place in the endoplasmic reticulum. This second route may supplement this pathway. All membrane-localized enzymes are coloured dark green in the image. First, dihydroxyacetone phosphate (or glycerone phosphate) from glycolysis is used by the cytosolic enzyme glycerol-3-phosphate dehydrogenase [NAD(+)] to synthesize sn-glycerol 3-phosphate. Second, the mitochondrial outer membrane enzyme glycerol-3-phosphate acyltransferase esterifies an acyl-group to the sn-1 position of sn-glycerol 3-phosphate to form 1-acyl-sn-glycerol 3-phosphate (lysophosphatidic acid or LPA). Third, the enzyme 1-acyl-sn-glycerol-3-phosphate acyltransferase converts LPA into phosphatidic acid (PA or 1,2-diacyl-sn-glycerol 3-phosphate) by esterifying an acyl-group to the sn-2 position of the glycerol backbone. PA is then transferred to the inner mitochondrial membrane to continue cardiolipin synthesis. Fourth, magnesium-dependent phosphatidate cytidylyltransferase catalyzes the conversion of PA into CDP-diacylglycerol. Fifth, CDP-diacylglycerol--glycerol-3-phosphate 3-phosphatidyltransferase synthesizes phosphatidylglycerophosphate (PGP). Sixth, phosphatidylglycerophosphatase and protein-tyrosine phosphatase dephosphorylates PGP to form phosphatidylglycerol (PG). Last, cardiolipin synthase catalyzes the synthesis of cardiolipin by transferring a phosphatidyl group from a second CDP-diacylglycerol to PG. It requires a divalent metal cation cofactor.

Reactions among these elements
1. Dihydroxyacetone phosphate + NADH => Glycerol 3-phosphate + NAD; catalysed by Glycerol-3-phosphate dehydrogenase [NAD(+)], cytoplasmic (Gpd1)
2. Isotridecanoyl-CoA + Glycerol 3-phosphate => Coenzyme A + LysoPA(i-13:0/0:0); catalysed by Glycerol-3-phosphate acyltransferase
3. LysoPA(i-13:0/0:0) + Isononadecanoyl-CoA => PA(i-13:0/i-19:0) + Coenzyme A; catalysed by 1-Acyl-sn-glycerol-3-phosphate acyltransferase epsilon
4. Cytidine triphosphate + PA(i-13:0/i-19:0) => Pyrophosphate + CDP-DG(i-13:0/i-19:0); catalysed by Phosphatidate cytidylyltransferase 2
5. CDP-DG(i-13:0/i-19:0) + Glycerol 3-phosphate => PGP(i-13:0/i-19:0) + Cytidine monophosphate; catalysed by CDP-diacylglycerol--glycerol-3-phosphate 3-phosphatidyltransferase, mitochondrial

Proteins
Glycerol-3-phosphate dehydrogenase [NAD(+)], cytoplasmic (Gpd1, P13707); Glycerol-3-phosphate dehydrogenase [NAD(+)], cytoplasmic (Gpd1, Q5DTS5); 1-Acyl-sn-glycerol-3-phosphate acyltransferase epsilon (Agpat5, Q9D1E8); 1-acyl-sn-glycerol-3-phosphate acyltransferase epsilon (Agpat5, Q8CGN6); Phosphatidate cytidylyltransferase 2 (Cds2, Q99L43); Phosphatidate cytidylyltransferase 2 (Cds2, Q6NSU1); CDP-diacylglycerol--glycerol-3-phosphate 3-phosphatidyltransferase, mitochondrial (Pgs1, Q8BHF7); CDP-diacylglycerol--glycerol-3-phosphate 3-phosphatidyltransferase, mitochondrial (Pgs1, Q8R4R7); Phosphatidylglycerophosphatase and protein-tyrosine phosphatase 1 (Ptpmt1, Q66GT5); Phosphatidylglycerophosphatase and protein-tyrosine phosphatase 1 (Ptpmt1, Q9D622); Glycerol-3-phosphate acyltransferase; Cardiolipin synthase

Genes in the diagram
Gpam, Crls1

Metabolites
CDP-DG(i-13:0/i-19:0); CDP-DG(i-21:0/a-21:0); Coenzyme A; Cytidine monophosphate; Cytidine triphosphate; Dihydroxyacetone phosphate; Glycerol 3-phosphate; Hydrogen Ion; Isononadecanoyl-CoA; Isotridecanoyl-CoA; LysoPA(i-13:0/0:0); NAD; NADH; PA(i-13:0/i-19:0); PG(16:0/16:0); PGP(i-13:0/i-19:0); Phosphate; Pyrophosphate; Water